Faecalibacterium_cf (ChildrenGutMicrobialGEMs): Fatty acid biosynthesis
Organism: an organism that the file does not name
18 reactions.

1. (3R)-3-Hydroxyoctanoyl-[acyl-carrier-protein]:NADP+ oxidoreductase, EC 1.1.1.100
   NADP + (R)-3-Hydroxyoctanoyl-[acyl-carrier protein] <-> H+ + NADPH + 3-oxooctanoyl-acp  (cytosol)
   KEGG R04536

2. (3R)-3-Hydroxytetradecanoyl-[acyl-carrier-protein]:NADP+, EC 1.1.1.100
   NADP + HMA <-> H+ + NADPH + 3-oxotetradecanoyl-acp  (cytosol)
   KEGG R04566

3. (3R)-3-Hydroxyhexanoyl-[acyl-carrier-protein]:NADP+ oxidoreductase, EC 1.1.1.100
   NADP + D-3-Hydroxyhexanoyl-[acp] <-> H+ + NADPH + 3-Oxohexanoyl-[acp]  (cytosol)
   KEGG R04953

4. (3R)-3-Hydroxydodecanoyl-[acyl-carrier-protein]:NADP+ oxidoreductase, EC 1.1.1.100
   NADP + D-3-Hydroxydodecanoyl-[acp] <-> H+ + NADPH + 3-oxododecanoyl-acp  (cytosol)
   KEGG R04964

5. (3R)-3-Hydroxypalmitoyl-[acyl-carrier-protein]:NADP+ oxidoreductase, EC 1.1.1.100
   NADP + R-3-hydroxypalmitoyl-acyl-carrierprotein- <-> H+ + NADPH + 3-oxohexadecanoyl-acp  (cytosol)
   KEGG R04543

6. Acetyl-CoA:carbon-dioxide ligase (ADP-forming), EC 6.4.1.2
   ATP + Acetyl-CoA + H2CO3 <-> H+ + ADP + Phosphate + Malonyl-CoA  (cytosol)
   KEGG R00742

7. malonyl-ACP:[acyl-carrier-protein] transferase, EC 2.3.1.0
   ACP + Malonyl-CoA <-> CoA + Malonyl-acyl-carrierprotein-  (cytosol)
   KEGG R01626

8. butyryl-[acyl-carrier protein]:malonyl-[acyl-carrier-protein], EC 2.3.1.179
   H+ + Malonyl-acyl-carrierprotein- + Butyryl-ACP -> CO2 + ACP + 3-Oxohexanoyl-[acp]  (cytosol)
   KEGG R04952

9. acetyl-CoA:[acyl-carrier-protein] S-acetyltransferase, EC 2.3.1.179
   Acetyl-CoA + ACP <-> CoA + Acetyl-ACP  (cytosol)
   KEGG R01624

10. Acyl-[acyl-carrier-protein]:malonyl-[acyl-carrier-protein], EC 2.3.1.179
   H+ + Malonyl-acyl-carrierprotein- + Acetyl-ACP -> CO2 + ACP + Acetoacetyl-ACP  (cytosol)
   KEGG R04355

11. (3R)-3-Hydroxybutanoyl-[acyl-carrier protein]:NADP+ oxidoreductase, EC 1.1.1.100
   NADP + (R)-3-Hydroxybutanoyl-[acyl-carrier protein] <-> H+ + NADPH + Acetoacetyl-ACP  (cytosol)
   KEGG R04533

12. hexanoyl-[acyl-carrier protein]:malonyl-[acyl-carrier-protein], EC 2.3.1.179
   H+ + Malonyl-acyl-carrierprotein- + Hexanoyl-ACP -> CO2 + ACP + 3-oxooctanoyl-acp  (cytosol)
   KEGG R04957

13. dodecanoyl-[acyl-carrier-protein]:malonyl-[acyl-carrier-protein], EC 2.3.1.179
   H+ + Malonyl-acyl-carrierprotein- + Dodecanoyl-ACP -> CO2 + ACP + 3-oxotetradecanoyl-acp  (cytosol)
   KEGG R04726

14. Decanoyl-[acyl-carrier protein]:malonyl-[acyl-carrier-protein], EC 2.3.1.179
   H+ + Malonyl-acyl-carrierprotein- + Decanoyl-ACP -> CO2 + ACP + 3-oxododecanoyl-acp  (cytosol)
   KEGG R04963

15. Tetradecanoyl-[acyl-carrier protein]:malonyl-[acyl-carrier-protein], EC 2.3.1.179
   H+ + Malonyl-acyl-carrierprotein- + Myristoyl-ACP -> CO2 + ACP + 3-oxohexadecanoyl-acp  (cytosol)
   KEGG R04968

16. Octanoyl-[acyl-carrier protein]:malonyl-[acyl-carrier-protein], EC 2.3.1.179
   H+ + Malonyl-acyl-carrierprotein- + Octanoyl-ACP -> CO2 + ACP + 3-oxodecanoyl-acp  (cytosol)
   KEGG R04960

17. (3R)-3-Hydroxydecanoyl-[acyl-carrier-protein]:NADP+ oxidoreductase, EC 1.1.1.100
   NADP + (R)-3-Hydroxydecanoyl-[acyl-carrier protein] <-> H+ + NADPH + 3-oxodecanoyl-acp  (cytosol)
   KEGG R04534

18. Palmitate:CoA ligase (AMP-forming), EC 6.2.1.3
   H+ + ATP + CoA + Palmitate -> PPi + AMP + Palmitoyl-CoA  (cytosol)
   KEGG R01280